1196171.3 (emmamglass/PATHGENN): Valine, leucine and isoleucine biosynthesis
Organism: Listeria monocytogenes serotype 4b str. 02-1103
17 reactions and 11 genes.
The model file names no subsystems; reactions are grouped by the subsystem or pathway that their identifiers have in BiGG, VMH, KEGG or MetaCyc, so a group may be only a fragment of its pathway.
Gene identifiers with a prefix, such as lmf:LMOf2365_2009, appear to be sequence matches in KEGG and can belong to other species.

1. (R)-2,3-Dihydroxy-3-methylbutanoate:NADP+ oxidoreductase (rxn31783_c), EC 1.1.1.86
   NADP + 2,3-Dihydroxy-isovalerate ⇌ NADPH + H+ + 2-Oxo-3-hydroxyisovalerate  (cytosol)
   Genes: lmf:LMOf2365_2009

2. (S)-2-Acetolactate methylmutase (rxn32500_c), EC 1.1.1.86, 5.4.99.3
   (2S)-2-hydroxy-2-methyl-3-oxobutanoate ⇌ 2-Oxo-3-hydroxyisovalerate  (cytosol)
   Genes: lmf:LMOf2365_2009

3. (R)-2,3-Dihydroxy-3-methylpentanoate:NADP+ oxidoreductase (rxn31982_c), EC 1.1.1.86
   2,3-Dihydroxy-3-methylvalerate + NADP ⇌ NADPH + H+ + (R)-3-Hydroxy-3-methyl-2-oxopentanoate  (cytosol)
   Genes: lmf:LMOf2365_2009

4. (S)-2-Aceto-2-hydroxybutanoate:NADP+ oxidoreductase (isomerizing) (rxn32798_c), EC 1.1.1.86, 5.4.99.3
   2-Aceto-2-hydroxybutanoate ⇌ (R)-3-Hydroxy-3-methyl-2-oxopentanoate  (cytosol)
   Genes: lmf:LMOf2365_2009

5. Dihydroxy-Acid Dehydratase (rxn27818_c), EC 4.2.1.9
   2,3-Dihydroxy-3-methylvalerate → 3MOP + H2O  (cytosol)
   Genes: lmf:LMOf2365_2006

6. Isopropylmalate Isomerase (rxn33015_c), EC 4.2.1.33
   3-Isopropylmalate ⇌ 2-Isopropylmaleate + H2O  (cytosol)
   Genes: lmf:LMOf2365_2013 or lmf:LMOf2365_2012

7. Isopropylmalate Isomerase (rxn27543_c), EC 4.2.1.33
   2-Isopropylmalate ⇌ H2O + 2-Isopropylmaleate  (cytosol)
   Genes: lmf:LMOf2365_2013 or lmf:LMOf2365_2012

8. (R)-2-Methylmalate Hydro-Lyase (rxn32196_c), EC 4.2.1.35
   D-Citramalate ⇌ H2O + Citraconate  (cytosol)
   Genes: lmf:LMOf2365_2013 or lmf:LMOf2365_2012

9. 2-methylmaleate hydratase (rxn33387_c)
   Citraconate + H2O ⇌ D-erythro-3-Methylmalate  (cytosol)
   Genes: lmf:LMOf2365_2013 or lmf:LMOf2365_2012

10. (2R,3S)-3-methylmalate:NAD+ oxidoreductase (rxn32091_c), EC 1.1.1.85
   NAD + D-erythro-3-Methylmalate → NADH + CO2 + 2-Oxobutyrate  (cytosol)
   Genes: lmf:LMOf2365_2011

11. Acetolactate Synthase (rxn27667_c), EC 2.2.1.6
   Pyruvate + H+ + 2-Oxobutyrate ⇌ CO2 + 2-Aceto-2-hydroxybutanoate  (cytosol)
   Genes: lmf:LMOf2365_2030 or lmf:LMOf2365_2007 or lmo:lmo1985

12. (S)-2-acetolactate pyruvate-lyase (carboxylating) (rxn30334_c), EC 2.2.1.6, 4.1.3.18
   2 Pyruvate + H+ → CO2 + (2S)-2-hydroxy-2-methyl-3-oxobutanoate  (cytosol)
   Genes: lmf:LMOf2365_2030 or lmf:LMOf2365_2007 or lmo:lmo1985

13. (R)-2,3-Dihydroxy-3-methylbutanoate:NADP+ oxidoreductase (isomerizing) (rxn35351_c), EC 1.1.1.86
   (2S)-2-hydroxy-2-methyl-3-oxobutanoate + NADPH + H+ ⇌ (2R)-2,3-dihydroxy-3-methylbutanoate + NADP  (cytosol)
   Genes: lmf:LMOf2365_2009

14. (R)-2,3-Dihydroxy-3-methylbutanoate hydro-lyase (rxn35527_c), EC 4.2.1.9
   (2R)-2,3-dihydroxy-3-methylbutanoate → 3-Methyl-2-oxobutanoate + H2O  (cytosol)
   Genes: lmf:LMOf2365_2006

15. 2-Isopropylmalate Synthase (rxn30151_c), EC 2.3.3.13, 4.1.3.12
   H2O + Acetyl-CoA + 3-Methyl-2-oxobutanoate → CoA + H+ + 2-Isopropylmalate  (cytosol)
   Genes: lmf:LMOf2365_2010 or cdy:F3K33_10860

16. Valine--Pyruvate Aminotransferase (rxn29946_c), EC 2.6.1.66
   Pyruvate + L-Valine ⇌ L-Alanine + 3-Methyl-2-oxobutanoate  (cytosol)
   Genes: lrn:CMV25_06685

17. (2R,3S)-3-isopropylmalate:NAD+ oxidoreductase (rxn37956_c), EC 1.1.1.85
   NAD + 3-Isopropylmalate ⇌ 2-isopropyl-3-oxosuccinate + NADH + H+  (cytosol)
   Genes: lmf:LMOf2365_2011